Fatty acid biosynthesis in Heyndrickxia coagulans DSM 1 = ATCC 7050
Subsystem of KBase model GCF_000832905.1, a genome-scale metabolic model of Heyndrickxia coagulans DSM 1 = ATCC 7050. It holds 35 reactions and 22 genes.
The model file names no subsystems; reactions are grouped by the subsystem or pathway that their identifiers have in BiGG, VMH, KEGG or MetaCyc, so a group may be only a fragment of its pathway.

1. Butyryl-[acyl-carrier protein]:malonyl-CoA C-acyltransferase(decarboxylating, oxoacyl- and enoyl-reducing and thioester-hydrolysing) (rxn05353_c0), EC 1.3.1.10
   NADPH + 2 H+ + But-2-enoyl-[acyl-carrier protein] => NADP + Butyryl-ACP  (cytosol)
   Genes: fabL [BF29_RS07315]

2. butyryl-[acyl-carrier protein]:malonyl-[acyl-carrier-protein] C-acyltransferase (decarboxylating) (rxn05346_c0), EC 2.3.1.179, 2.3.1.180, 2.3.1.41
   Butyryl-ACP + Malonyl-acyl-carrierprotein- => CO2 + 3-Oxohexanoyl-[acp] + ACP  (cytosol)
   Genes: BF29_RS16295 and fabF [BF29_RS16300] and BF29_RS08525

3. (3R)-3-Hydroxyhexanoyl-[acyl-carrier-protein]:NADP+ oxidoreductase (rxn05337_c0), EC 1.1.1.100, 2.3.1.85, 2.3.1.86
   NADP + D-3-Hydroxyhexanoyl-[acp] <=> NADPH + 3-Oxohexanoyl-[acp]  (cytosol)
   Genes: BF29_RS02530 and ymfI [BF29_RS01175] and BF29_RS02005 and fabG [BF29_RS00665] and BF29_RS06145 and BF29_RS16875 and BF29_RS02210 and BF29_RS04420 and BF29_RS09440

4. [Acyl-carrier-protein] acetyltransferase (rxn05458_c0)
   CoA + H+ + hexadecanoyl-acp <=> Palmitoyl-CoA + ACP  (cytosol)
   Genes: fabD [BF29_RS00660]

5. Malonyl-CoA:[acyl-carrier-protein] S-malonyltransferase (rxn05465_c0), EC 2.3.1.39, 2.3.1.85, 2.3.1.86
   H+ + Malonyl-CoA + ACP <=> CoA + Malonyl-acyl-carrierprotein-  (cytosol)
   Genes: fabD [BF29_RS00660]

6. hexanoyl-[acyl-carrier protein]:malonyl-[acyl-carrier-protein] C-acyltransferase (decarboxylating) (rxn05350_c0), EC 2.3.1.179, 2.3.1.180, 2.3.1.41
   H+ + Hexanoyl-ACP + Malonyl-acyl-carrierprotein- => CO2 + 3-oxooctanoyl-acp + ACP  (cytosol)
   Genes: fabF [BF29_RS16300] and BF29_RS08525 and BF29_RS16295

7. (3R)-3-Hydroxyoctanoyl-[acyl-carrier-protein]:NADP+ oxidoreductase (rxn05341_c0), EC 1.1.1.100, 2.3.1.85, 2.3.1.86
   NADP + (R)-3-Hydroxyoctanoyl-[acyl-carrier protein] <=> NADPH + H+ + 3-oxooctanoyl-acp  (cytosol)
   Genes: BF29_RS02530 and ymfI [BF29_RS01175] and BF29_RS02005 and fabG [BF29_RS00665] and BF29_RS06145 and BF29_RS16875 and BF29_RS02210 and BF29_RS04420 and BF29_RS09440

8. acetyl-CoA:[acyl-carrier-protein] S-acetyltransferase (rxn05349_c0), EC 2.3.1.179, 2.3.1.180, 2.3.1.38
   Acetyl-CoA + ACP <=> CoA + Acetyl-ACP  (cytosol)
   Genes: BF29_RS08525 and fabF [BF29_RS16300] and BF29_RS16295

9. Acyl-[acyl-carrier-protein]:malonyl-[acyl-carrier-protein] C-acyltransferase (decarboxylating) (rxn05347_c0), EC 2.3.1.179, 2.3.1.180, 2.3.1.41
   Malonyl-acyl-carrierprotein- + Acetyl-ACP => CO2 + Acetoacetyl-ACP + ACP  (cytosol)
   Genes: fabF [BF29_RS16300] and BF29_RS08525 and BF29_RS16295

10. (3R)-3-Hydroxybutanoyl-[acyl-carrier protein]:NADP+ oxidoreductase (rxn05339_c0), EC 1.1.1.100, 2.3.1.85, 2.3.1.86
   NADP + (R)-3-Hydroxybutanoyl-[acyl-carrier protein] <=> NADPH + Acetoacetyl-ACP  (cytosol)
   Genes: BF29_RS02530 and ymfI [BF29_RS01175] and BF29_RS02005 and fabG [BF29_RS00665] and BF29_RS06145 and BF29_RS16875 and BF29_RS02210 and BF29_RS04420 and BF29_RS09440

11. Decanoyl-[acyl-carrier protein]:malonyl-[acyl-carrier-protein] C-acyltransferase (decarboxylating) (rxn05348_c0), EC 2.3.1.179, 2.3.1.180, 2.3.1.41
   Decanoyl-ACP + Malonyl-acyl-carrierprotein- => CO2 + 3-oxododecanoyl-acp + ACP  (cytosol)
   Genes: BF29_RS16295 and fabF [BF29_RS16300] and BF29_RS08525

12. (3R)-3-Hydroxydodecanoyl-[acyl-carrier-protein]:NADP+ oxidoreductase (rxn05340_c0), EC 1.1.1.100, 2.3.1.85, 2.3.1.86
   NADP + D-3-Hydroxydodecanoyl-[acp] <=> NADPH + 3-oxododecanoyl-acp  (cytosol)
   Genes: BF29_RS02530 and ymfI [BF29_RS01175] and BF29_RS02005 and fabG [BF29_RS00665] and BF29_RS06145 and BF29_RS16875 and BF29_RS02210 and BF29_RS04420 and BF29_RS09440

13. dodecanoyl-[acyl-carrier-protein]:malonyl-[acyl-carrier-protein] C-acyltransferase (decarboxylating) (rxn05345_c0), EC 2.3.1.179, 2.3.1.180, 2.3.1.41
   Dodecanoyl-ACP + Malonyl-acyl-carrierprotein- => CO2 + 3-oxotetradecanoyl-acp + ACP  (cytosol)
   Genes: BF29_RS16295 and fabF [BF29_RS16300] and BF29_RS08525

14. (3R)-3-Hydroxytetradecanoyl-[acyl-carrier-protein]:NADP+ oxidoreductase (rxn05342_c0), EC 1.1.1.100, 2.3.1.85, 2.3.1.86
   NADP + HMA <=> NADPH + 3-oxotetradecanoyl-acp  (cytosol)
   Genes: ymfI [BF29_RS01175] and BF29_RS09440 and BF29_RS02530 and fabG [BF29_RS00665] and BF29_RS06145 and BF29_RS16875 and BF29_RS02210 and BF29_RS04420 and BF29_RS02005

15. Tetradecanoyl-[acyl-carrier protein]:malonyl-[acyl-carrier-protein] C-acyltransferase (decarboxylating) (rxn05344_c0), EC 2.3.1.179, 2.3.1.180, 2.3.1.41
   Myristoyl-ACP + Malonyl-acyl-carrierprotein- => CO2 + 3-oxohexadecanoyl-acp + ACP  (cytosol)
   Genes: fabF [BF29_RS16300] and BF29_RS08525 and BF29_RS16295

16. (3R)-3-Hydroxypalmitoyl-[acyl-carrier-protein]:NADP+ oxidoreductase (rxn05336_c0), EC 1.1.1.100, 2.3.1.85, 2.3.1.86
   NADP + R-3-hydroxypalmitoyl-acyl-carrierprotein- <=> NADPH + 3-oxohexadecanoyl-acp  (cytosol)
   Genes: ymfI [BF29_RS01175] and BF29_RS09440 and BF29_RS02530 and fabG [BF29_RS00665] and BF29_RS06145 and BF29_RS16875 and BF29_RS02210 and BF29_RS04420 and BF29_RS02005

17. Octanoyl-[acyl-carrier protein]:malonyl-[acyl-carrier-protein] C-acyltransferase (decarboxylating) (rxn05343_c0), EC 2.3.1.179, 2.3.1.180, 2.3.1.41
   Octanoyl-ACP + Malonyl-acyl-carrierprotein- => CO2 + 3-oxodecanoyl-acp + ACP  (cytosol)
   Genes: fabF [BF29_RS16300] and BF29_RS08525 and BF29_RS16295

18. (3R)-3-Hydroxydecanoyl-[acyl-carrier-protein]:NADP+ oxidoreductase (rxn05338_c0), EC 1.1.1.100, 2.3.1.85, 2.3.1.86
   NADP + (R)-3-Hydroxydecanoyl-[acyl-carrier protein] <=> NADPH + H+ + 3-oxodecanoyl-acp  (cytosol)
   Genes: BF29_RS02530 and ymfI [BF29_RS01175] and BF29_RS02005 and fabG [BF29_RS00665] and BF29_RS06145 and BF29_RS16875 and BF29_RS02210 and BF29_RS04420 and BF29_RS09440

19. biotin-carboxyl-carrier-protein:carbon-dioxide ligase (ADP-forming) (rxn06672_c0), EC 6.3.4.14
   ATP + H2CO3 + Holo-[carboxylase] <=> ADP + Phosphate + H+ + Carboxybiotin-carboxyl-carrier protein  (cytosol)
   Genes: accC [BF29_RS03570] and BF29_RS02940 and accB [BF29_RS03575]

20. Dodecanoyl-[acyl-carrier protein]:malonyl-CoA C-acyltransferase(decarboxylating, oxoacyl- and enoyl-reducing) (rxn05324_c0), EC 1.3.1.9, 2.3.1.86
   NADH + 2 H+ + (2E)-Dodecenoyl-[acp] => NAD + Dodecanoyl-ACP  (cytosol)
   Genes: fabI [BF29_RS16460]

21. Tetradecanoyl-[acyl-carrier protein]:malonyl-CoA C-acyltransferase(decarboxylating, oxoacyl- and enoyl-reducing and thioester-hydrolysing) (rxn05351_c0), EC 1.3.1.10, 2.3.1.85
   NADPH + 2 H+ + (2E)-Tetradecenoyl-[acp] => NADP + Myristoyl-ACP  (cytosol)
   Genes: fabL [BF29_RS07315]

22. Decanoyl-[acyl-carrier protein]:malonyl-CoA C-acyltransferase(decarboxylating, oxoacyl- and enoyl-reducing) (rxn05327_c0), EC 1.3.1.9, 2.3.1.86
   NADH + 2 H+ + (2E)-Decenoyl-[acp] => NAD + Decanoyl-ACP  (cytosol)
   Genes: fabI [BF29_RS16460]

23. Decanoyl-[acyl-carrier protein]:malonyl-CoA C-acyltransferase(decarboxylating, oxoacyl- and enoyl-reducing and thioester-hydrolysing) (rxn05356_c0), EC 1.3.1.10, 2.3.1.85
   NADPH + 2 H+ + (2E)-Decenoyl-[acp] => NADP + Decanoyl-ACP  (cytosol)
   Genes: fabL [BF29_RS07315]

24. Butyryl-[acyl-carrier protein]:malonyl-CoA C-acyltransferase(decarboxylating, oxoacyl- and enoyl-reducing) (rxn05322_c0), EC 1.3.1.9, 2.3.1.86
   NADH + 2 H+ + But-2-enoyl-[acyl-carrier protein] => NAD + Butyryl-ACP  (cytosol)
   Genes: fabI [BF29_RS16460]

25. rxn07579 (rxn07579_c0), EC 1.3.1.-, 1.3.1.9
   NADH + H+ + (2E)-Octadecenoyl-[acp] <=> NAD + Stearoyl-[acyl-carrier protein]  (cytosol)
   Genes: fabI [BF29_RS16460]

26. fatty-acid--CoA ligase (hexadecenoate), peroxisomal (rxn09450_c0)
   ATP + CoA + hexadecenoate => PPi + AMP + Hexadecenoyl-CoA  (cytosol)
   Genes: BF29_RS01845 and BF29_RS16135 and BF29_RS04980 and BF29_RS02220

27. Hexanoyl-[acyl-carrier protein]:oxoacyl- and enoyl-reducing and thioester-hydrolysing) (rxn05357_c0), EC 1.3.1.10, 1.3.1.39, 2.3.1.85
   NADPH + H+ + (2E)-Hexenoyl-[acp] => NADP + Hexanoyl-ACP  (cytosol)
   Genes: fabL [BF29_RS07315]

28. Octanoyl-[acyl-carrier protein]:malonyl-CoA C-acyltransferase(decarboxylating, oxoacyl- and enoyl-reducing) (rxn05325_c0), EC 1.3.1.9, 2.3.1.86
   NADH + H+ + (2E)-Octenoyl-[acp] => NAD + Octanoyl-ACP  (cytosol)
   Genes: fabI [BF29_RS16460]

29. Palmitate:CoA ligase (AMP-forming) (rxn00947_c0), EC 6.2.1.3
   ATP + CoA + Palmitate => PPi + AMP + H+ + Palmitoyl-CoA  (cytosol)
   Genes: BF29_RS01845 and BF29_RS16135 and BF29_RS04980 and BF29_RS02220

30. Hexadecanoyl-[acyl-carrier protein:malonyl-CoA C-acyltransferase(decarboxylating, oxoacyl- and enoyl-reducing and thioester-hydrolysing) (rxn05354_c0), EC 1.3.1.10, 2.3.1.85
   NADPH + H+ + (2E)-Hexadecenoyl-[acp] => NADP + hexadecanoyl-acp  (cytosol)
   Genes: fabL [BF29_RS07315]

31. Dodecanoyl-[acyl-carrier protein]: malonyl-CoA C-acyltransferase(decarboxylating, oxoacyl- and enoyl-reducing and thioester-hydrolysing) (rxn05355_c0), EC 1.3.1.10, 1.3.1.39, 2.3.1.85
   NADPH + 2 H+ + (2E)-Dodecenoyl-[acp] => NADP + Dodecanoyl-ACP  (cytosol)
   Genes: fabL [BF29_RS07315]

32. Hexadecanoyl-[acyl-carrier protein]:malonyl-CoA C-acyltransferase(decarboxylating, oxoacyl- and enoyl-reducing) (rxn05328_c0), EC 1.3.1.9, 2.3.1.86
   NADH + H+ + (2E)-Hexadecenoyl-[acp] => NAD + hexadecanoyl-acp  (cytosol)
   Genes: fabI [BF29_RS16460]

33. Tetradecanoyl-[acyl-carrier protein]:malonyl-CoA C-acyltransferase(decarboxylating, oxoacyl- and enoyl-reducing) (rxn05323_c0), EC 1.3.1.9, 2.3.1.86
   NADH + 2 H+ + (2E)-Tetradecenoyl-[acp] => NAD + Myristoyl-ACP  (cytosol)
   Genes: fabI [BF29_RS16460]

34. Octanoyl-[acyl-carrier protein]:malonyl-CoA C-acyltransferase(decarboxylating, oxoacyl- and enoyl-reducing and thioester-hydrolysing) (rxn05352_c0), EC 1.3.1.10, 1.3.1.39, 2.3.1.85
   NADPH + H+ + (2E)-Octenoyl-[acp] => NADP + Octanoyl-ACP  (cytosol)
   Genes: fabL [BF29_RS07315]

35. Hexanoyl-[acyl-carrier protein]:malonyl-CoA C-acyltransferase(decarboxylating, oxoacyl- and enoyl-reducing) (rxn05326_c0), EC 1.3.1.9, 2.3.1.86
   NADH + H+ + (2E)-Hexenoyl-[acp] => NAD + Hexanoyl-ACP  (cytosol)
   Genes: fabI [BF29_RS16460]

Genes: fabL, BF29_RS16295, fabF, BF29_RS08525, accC, BF29_RS02940, accB, fabI, fabD, ymfI, BF29_RS09440, BF29_RS02530, fabG, BF29_RS06145, BF29_RS16875, BF29_RS02210, BF29_RS04420, BF29_RS02005, BF29_RS01845, BF29_RS16135, BF29_RS04980, BF29_RS02220